V (opencobra/cobratoolbox): Phenylalanine metabolism
Organism: Homo sapiens
6 reactions and 9 genes.

1. L-Phenylalanine carboxy-lyase (PHYCBOXL), EC 4.1.1.28, 4.1.1.53
   H+ + L-Phenylalanine -> CO2 + Phenethylamine  (cytosol)
   Genes: DDC

2. Phenethylamine oxidase (PEAMNO), EC 1.4.3.21, 1.4.3.22, 1.4.3.4
   H2O + O2 + Phenethylamine -> Hydrogen peroxide + Ammonium + Phenylacetaldehyde  (cytosol)
   Genes: (AOC2) or (MAOA) or (AOC1) or (MAOB) or (AOC2)

3. aldehyde dehydrogenase (phenylacetaldehyde, NAD) (ALDD19x)
   H2O + NAD+ + Phenylacetaldehyde -> 2 H+ + NADH + Phenylacetic acid  (cytosol)
   Genes: (ALDH3B2) or (ALDH3A1) or (ALDH3B1) or (ALDH1A3)

4. phenylacetate-CoA ligase (PACCOAL), EC 6.2.1.30
   ATP + CoA + Phenylacetic acid -> AMP + Phenylacetyl-CoA + Diphosphate  (cytosol)

5. Phenylacetyl-CoA:L-glutamine alpha-N-phenylacetyltransferase (PHACCOAGLNAC), EC 2.3.1.14
   L-Glutamine + Phenylacetyl-CoA -> CoA + alpha-N-Phenylacetyl-L-glutamine  (cytosol)

6. aldehyde dehydrogenase (phenylacetaldehyde, NADP) (ALDD19x(P))
   H2O + NADP+ + Phenylacetaldehyde -> 2 H+ + NADPH + Phenylacetic acid  (cytosol)
   Genes: (ALDH3B2) or (ALDH3A1) or (ALDH3B1) or (ALDH1A3)